MJR8396C (wtscott31/megasphaera-mjr8396c-gem): vanillin and vanillate degradation I
Organism: an organism or community that the file does not name
3 reactions and 2 genes.

reaction | equation | compartment | EC | gene rule | PMID
vanillin:NAD oxidoreductase | H2O + NAD + Vanillin -> 2 H+ + NADH + Vanillate | cytosol | 1.2.1.67 | KQ958206_1_13 or KQ958207_1_45 | -
G6PDH1 | NAD + D-glucose-6-phosphate -> H+ + NADH + 6-phospho-D-glucono-1-5-lactone | cytosol | 1.2.1.67 | KQ958206_1_13 or KQ958207_1_45 | -
Vanillin: NAD oxidoreductase (34dhbald) | H2O + NAD + Protocatechualdehyde <-> H+ + NADH + Protocatechuate | cytosol | 1.2.1.67 | KQ958206_1_13 or KQ958207_1_45 | -

Genes: KQ958206_1_13, KQ958207_1_45